One subsystem of KBase model GCF_000203855.3, a genome-scale metabolic model of Lactiplantibacillus plantarum WCFS1: 12 reactions and 9 genes.
The model file names no subsystems; reactions are grouped by the subsystem or pathway that their identifiers have in BiGG, VMH, KEGG or MetaCyc, so a group may be only a fragment of its pathway.

reaction | equation | compartment | EC | gene rule | PMID
L-Tyrosine:2-oxoglutarate aminotransferase | 2-Oxoglutarate + L-Tyrosine <=> L-Glutamate + p-hydroxyphenylpyruvate | cytosol | 2.6.1.1, 2.6.1.5, 2.6.1.57 | (lp_1410 and lp_2684 and lp_2751 and lp_2683 and lp_1280 and lp_1739 and lp_1407) or lp_2551 | -
rxn03397_c0 | S-Adenosyl-L-methionine + 2-Octaprenyl-6-methoxy-1,4-benzoquinone => S-Adenosyl-homocysteine + H+ + 2-Octaprenyl-3-methyl-6-methoxy-1,4-benzoquinone | cytosol | 2.1.1.201 | - | -
2-Octaprenyl-3-methyl-6-methoxy-1,4-benzoquinone ,NADPH2:oxygen oxidoreductase | NADPH + O2 + H+ + 2-Octaprenyl-3-methyl-6-methoxy-1,4-benzoquinone => H2O + NADP + 2-Octaprenyl-3-methyl-5-hydroxy-6-methoxy-1,4-benzoquinone | cytosol | 1.14.13.- | - | -
3-demethylubiquinone-9 3-o-methyltransferase | S-Adenosyl-L-methionine + 2-Octaprenyl-3-methyl-5-hydroxy-6-methoxy-1,4-benzoquinone => S-Adenosyl-homocysteine + H+ + Ubiquinone-8 | cytosol | 2.1.1.64 | - | -
S-adenosyl-L-methionine:3-(all-trans-octaprenyl)benzene-1,2-diol 2-O-methyltransferase | S-Adenosyl-L-methionine + 2-Octaprenyl-6-hydroxyphenol => S-Adenosyl-homocysteine + H+ + 2-Octaprenyl-6-methoxyphenol | cytosol | 2.1.1.222 | - | -
chorismate pyruvate-lyase (4-hydroxybenzoate-forming) | Chorismate => Pyruvate + 4-Hydroxybenzoate | cytosol | 4.1.3.40 | - | -
all-trans-octaprenyl-diphosphate:4-hydroxybenzoate 3-octaprenyltransferase | 4-Hydroxybenzoate + Farnesylfarnesylgeraniol => PPi + H+ + 3-Octaprenyl-4-hydroxybenzoate | cytosol | 2.5.1.-, 2.5.1.39 | - | -
3-octaprenyl-4-hydroxybenzoate carboxy-lyase | H+ + 3-Octaprenyl-4-hydroxybenzoate => CO2 + 2-Octaprenylphenol | cytosol | 4.1.1.- | lp_0271 | -
Chorismate hydroxymutase | Chorismate => Isochorismate | cytosol | 5.4.4.2, 5.4.99.6 | - | -
(1R,6R)-6-hydroxy-2-succinylcyclohexa-2,4-diene-1-carboxylate hydrolyase (2-succinylbenzoate-forming) | SHCHC => H2O + Succinylbenzoate | cytosol | 4.2.1.113 | - | -
O-Succinylbenzoate:CoA ligase (AMP-forming) | ATP + CoA + Succinylbenzoate => PPi + AMP + H+ + Succinylbenzoyl-CoA | cytosol | 6.2.1.26 | - | -
O-Succinylbenzoyl-CoA 1,4-dihydroxy-2-naphthoate-lyase | Succinylbenzoyl-CoA => CoA + 1-4-Dihydroxy-2-naphthoate | cytosol | 4.1.3.36 | - | -

Genes: lp_1410, lp_2684, lp_2751, lp_2683, lp_1280, lp_1739, lp_1407, lp_2551, lp_0271

Subsystem: Ubiquinone and other terpenoid-quinone biosynthesis